Eosinophil lysophospholipase (gene CLC, UniProt Q05315, HMDBP00070, locus 19q13.1); also called CLC, Charcot-Leyden crystal protein, Gal-10, Galectin-10, Lysolecithin acylhydrolase (part 8 of 9)

Organism: Homo sapiens

Associated metabolites
PC(22:6(4Z,7Z,10Z,13Z,16Z,19Z)/TXB2); PC(22:6(4Z,7Z,11E,13Z,15E,19Z)-2OH(10S,17)/14:0); PC(22:6(4Z,7Z,11E,13Z,15E,19Z)-2OH(10S,17)/14:1(9Z)); PC(22:6(4Z,7Z,11E,13Z,15E,19Z)-2OH(10S,17)/15:0); PC(22:6(4Z,7Z,11E,13Z,15E,19Z)-2OH(10S,17)/16:0); PC(22:6(4Z,7Z,11E,13Z,15E,19Z)-2OH(10S,17)/16:1(9Z)); PC(22:6(4Z,7Z,11E,13Z,15E,19Z)-2OH(10S,17)/17:0); PC(22:6(4Z,7Z,11E,13Z,15E,19Z)-2OH(10S,17)/18:0); PC(22:6(4Z,7Z,11E,13Z,15E,19Z)-2OH(10S,17)/18:1(11Z)); PC(22:6(4Z,7Z,11E,13Z,15E,19Z)-2OH(10S,17)/18:1(9Z)); PC(22:6(4Z,7Z,11E,13Z,15E,19Z)-2OH(10S,17)/18:2(9Z,12Z)); PC(22:6(4Z,7Z,11E,13Z,15E,19Z)-2OH(10S,17)/18:3(6Z,9Z,12Z)); PC(22:6(4Z,7Z,11E,13Z,15E,19Z)-2OH(10S,17)/18:3(9Z,12Z,15Z)); PC(22:6(4Z,7Z,11E,13Z,15E,19Z)-2OH(10S,17)/18:4(6Z,9Z,12Z,15Z)); PC(22:6(4Z,7Z,11E,13Z,15E,19Z)-2OH(10S,17)/20:0); PC(22:6(4Z,7Z,11E,13Z,15E,19Z)-2OH(10S,17)/20:1(11Z)); PC(22:6(4Z,7Z,11E,13Z,15E,19Z)-2OH(10S,17)/20:2(11Z,14Z)); PC(22:6(4Z,7Z,11E,13Z,15E,19Z)-2OH(10S,17)/20:3(5Z,8Z,11Z)); PC(22:6(4Z,7Z,11E,13Z,15E,19Z)-2OH(10S,17)/20:3(8Z,11Z,14Z)); PC(22:6(4Z,7Z,11E,13Z,15E,19Z)-2OH(10S,17)/20:4(5Z,8Z,11Z,14Z)); PC(22:6(4Z,7Z,11E,13Z,15E,19Z)-2OH(10S,17)/20:4(8Z,11Z,14Z,17Z)); PC(22:6(4Z,7Z,11E,13Z,15E,19Z)-2OH(10S,17)/20:5(5Z,8Z,11Z,14Z,17Z)); PC(22:6(4Z,7Z,11E,13Z,15E,19Z)-2OH(10S,17)/22:0); PC(22:6(4Z,7Z,11E,13Z,15E,19Z)-2OH(10S,17)/22:1(13Z)); PC(22:6(4Z,7Z,11E,13Z,15E,19Z)-2OH(10S,17)/22:2(13Z,16Z)); PC(22:6(4Z,7Z,11E,13Z,15E,19Z)-2OH(10S,17)/22:3(10Z,13Z,16Z)); PC(22:6(4Z,7Z,11E,13Z,15E,19Z)-2OH(10S,17)/22:4(7Z,10Z,13Z,16Z)); PC(22:6(4Z,7Z,11E,13Z,15E,19Z)-2OH(10S,17)/22:5(4Z,7Z,10Z,13Z,16Z)); PC(22:6(4Z,7Z,11E,13Z,15E,19Z)-2OH(10S,17)/22:5(7Z,10Z,13Z,16Z,19Z)); PC(22:6(4Z,7Z,11E,13Z,15E,19Z)-2OH(10S,17)/22:6(4Z,7Z,10Z,13Z,16Z,19Z)); PC(22:6(4Z,7Z,11E,13Z,15E,19Z)-2OH(10S,17)/24:0); PC(22:6(4Z,7Z,11E,13Z,15E,19Z)-2OH(10S,17)/24:1(15Z)); PC(22:6(4Z,7Z,11E,13Z,15E,19Z)-2OH(10S,17)/2:0); PC(22:6(4Z,7Z,11E,13Z,15E,19Z)-2OH(10S,17)/DiMe(11,3)); PC(22:6(4Z,7Z,11E,13Z,15E,19Z)-2OH(10S,17)/DiMe(11,5)); PC(22:6(4Z,7Z,11E,13Z,15E,19Z)-2OH(10S,17)/DiMe(13,5)); PC(22:6(4Z,7Z,11E,13Z,15E,19Z)-2OH(10S,17)/DiMe(9,3)); PC(22:6(4Z,7Z,11E,13Z,15E,19Z)-2OH(10S,17)/DiMe(9,5)); PC(22:6(4Z,7Z,11E,13Z,15E,19Z)-2OH(10S,17)/P-16:0); PC(22:6(4Z,7Z,11E,13Z,15E,19Z)-2OH(10S,17)/P-18:0); PC(22:6(4Z,7Z,11E,13Z,15E,19Z)-2OH(10S,17)/P-18:1(11Z)); PC(22:6(4Z,7Z,11E,13Z,15E,19Z)-2OH(10S,17)/P-18:1(9Z)); PC(22:6(4Z,8Z,10Z,13Z,16Z,19Z)-OH(7)/14:0); PC(22:6(4Z,8Z,10Z,13Z,16Z,19Z)-OH(7)/14:1(9Z)); PC(22:6(4Z,8Z,10Z,13Z,16Z,19Z)-OH(7)/15:0); PC(22:6(4Z,8Z,10Z,13Z,16Z,19Z)-OH(7)/16:0); PC(22:6(4Z,8Z,10Z,13Z,16Z,19Z)-OH(7)/16:1(9Z)); PC(22:6(4Z,8Z,10Z,13Z,16Z,19Z)-OH(7)/17:0); PC(22:6(4Z,8Z,10Z,13Z,16Z,19Z)-OH(7)/18:0); PC(22:6(4Z,8Z,10Z,13Z,16Z,19Z)-OH(7)/18:1(11Z)); PC(22:6(4Z,8Z,10Z,13Z,16Z,19Z)-OH(7)/18:1(9Z)); PC(22:6(4Z,8Z,10Z,13Z,16Z,19Z)-OH(7)/18:2(9Z,12Z)); PC(22:6(4Z,8Z,10Z,13Z,16Z,19Z)-OH(7)/18:3(6Z,9Z,12Z)); PC(22:6(4Z,8Z,10Z,13Z,16Z,19Z)-OH(7)/18:3(9Z,12Z,15Z)); PC(22:6(4Z,8Z,10Z,13Z,16Z,19Z)-OH(7)/18:4(6Z,9Z,12Z,15Z)); PC(22:6(4Z,8Z,10Z,13Z,16Z,19Z)-OH(7)/20:0); PC(22:6(4Z,8Z,10Z,13Z,16Z,19Z)-OH(7)/20:1(11Z)); PC(22:6(4Z,8Z,10Z,13Z,16Z,19Z)-OH(7)/20:2(11Z,14Z)); PC(22:6(4Z,8Z,10Z,13Z,16Z,19Z)-OH(7)/20:3(5Z,8Z,11Z)); PC(22:6(4Z,8Z,10Z,13Z,16Z,19Z)-OH(7)/20:3(8Z,11Z,14Z)); PC(22:6(4Z,8Z,10Z,13Z,16Z,19Z)-OH(7)/20:4(5Z,8Z,11Z,14Z)); PC(22:6(4Z,8Z,10Z,13Z,16Z,19Z)-OH(7)/20:4(8Z,11Z,14Z,17Z)); PC(22:6(4Z,8Z,10Z,13Z,16Z,19Z)-OH(7)/20:5(5Z,8Z,11Z,14Z,17Z)); PC(22:6(4Z,8Z,10Z,13Z,16Z,19Z)-OH(7)/22:0); PC(22:6(4Z,8Z,10Z,13Z,16Z,19Z)-OH(7)/22:1(13Z)); PC(22:6(4Z,8Z,10Z,13Z,16Z,19Z)-OH(7)/22:2(13Z,16Z)); PC(22:6(4Z,8Z,10Z,13Z,16Z,19Z)-OH(7)/22:3(10Z,13Z,16Z)); PC(22:6(4Z,8Z,10Z,13Z,16Z,19Z)-OH(7)/22:4(7Z,10Z,13Z,16Z)); PC(22:6(4Z,8Z,10Z,13Z,16Z,19Z)-OH(7)/22:5(4Z,7Z,10Z,13Z,16Z)); PC(22:6(4Z,8Z,10Z,13Z,16Z,19Z)-OH(7)/22:5(7Z,10Z,13Z,16Z,19Z)); PC(22:6(4Z,8Z,10Z,13Z,16Z,19Z)-OH(7)/22:6(4Z,7Z,10Z,13Z,16Z,19Z)); PC(22:6(4Z,8Z,10Z,13Z,16Z,19Z)-OH(7)/24:0); PC(22:6(4Z,8Z,10Z,13Z,16Z,19Z)-OH(7)/24:1(15Z)); PC(22:6(4Z,8Z,10Z,13Z,16Z,19Z)-OH(7)/2:0); PC(22:6(4Z,8Z,10Z,13Z,16Z,19Z)-OH(7)/DiMe(11,3)); PC(22:6(4Z,8Z,10Z,13Z,16Z,19Z)-OH(7)/DiMe(11,5)); PC(22:6(4Z,8Z,10Z,13Z,16Z,19Z)-OH(7)/DiMe(13,5)); PC(22:6(4Z,8Z,10Z,13Z,16Z,19Z)-OH(7)/DiMe(9,3)); PC(22:6(4Z,8Z,10Z,13Z,16Z,19Z)-OH(7)/DiMe(9,5)); PC(22:6(4Z,8Z,10Z,13Z,16Z,19Z)-OH(7)/P-16:0); PC(22:6(4Z,8Z,10Z,13Z,16Z,19Z)-OH(7)/P-18:0); PC(22:6(4Z,8Z,10Z,13Z,16Z,19Z)-OH(7)/P-18:1(11Z)); PC(22:6(4Z,8Z,10Z,13Z,16Z,19Z)-OH(7)/P-18:1(9Z)); PC(22:6(5Z,7Z,10Z,13Z,16Z,19Z)-OH(4)/14:0); PC(22:6(5Z,7Z,10Z,13Z,16Z,19Z)-OH(4)/14:1(9Z)); PC(22:6(5Z,7Z,10Z,13Z,16Z,19Z)-OH(4)/15:0); PC(22:6(5Z,7Z,10Z,13Z,16Z,19Z)-OH(4)/16:0); PC(22:6(5Z,7Z,10Z,13Z,16Z,19Z)-OH(4)/16:1(9Z)); PC(22:6(5Z,7Z,10Z,13Z,16Z,19Z)-OH(4)/17:0); PC(22:6(5Z,7Z,10Z,13Z,16Z,19Z)-OH(4)/18:0); PC(22:6(5Z,7Z,10Z,13Z,16Z,19Z)-OH(4)/18:1(11Z)); PC(22:6(5Z,7Z,10Z,13Z,16Z,19Z)-OH(4)/18:1(9Z)); PC(22:6(5Z,7Z,10Z,13Z,16Z,19Z)-OH(4)/18:2(9Z,12Z)); PC(22:6(5Z,7Z,10Z,13Z,16Z,19Z)-OH(4)/18:3(6Z,9Z,12Z)); PC(22:6(5Z,7Z,10Z,13Z,16Z,19Z)-OH(4)/18:3(9Z,12Z,15Z)); PC(22:6(5Z,7Z,10Z,13Z,16Z,19Z)-OH(4)/18:4(6Z,9Z,12Z,15Z)); PC(22:6(5Z,7Z,10Z,13Z,16Z,19Z)-OH(4)/20:0); PC(22:6(5Z,7Z,10Z,13Z,16Z,19Z)-OH(4)/20:1(11Z)); PC(22:6(5Z,7Z,10Z,13Z,16Z,19Z)-OH(4)/20:2(11Z,14Z)); PC(22:6(5Z,7Z,10Z,13Z,16Z,19Z)-OH(4)/20:3(5Z,8Z,11Z)); PC(22:6(5Z,7Z,10Z,13Z,16Z,19Z)-OH(4)/20:3(8Z,11Z,14Z)); PC(22:6(5Z,7Z,10Z,13Z,16Z,19Z)-OH(4)/20:4(5Z,8Z,11Z,14Z)); PC(22:6(5Z,7Z,10Z,13Z,16Z,19Z)-OH(4)/20:4(8Z,11Z,14Z,17Z)); PC(22:6(5Z,7Z,10Z,13Z,16Z,19Z)-OH(4)/20:5(5Z,8Z,11Z,14Z,17Z)); PC(22:6(5Z,7Z,10Z,13Z,16Z,19Z)-OH(4)/22:0); PC(22:6(5Z,7Z,10Z,13Z,16Z,19Z)-OH(4)/22:1(13Z)); PC(22:6(5Z,7Z,10Z,13Z,16Z,19Z)-OH(4)/22:2(13Z,16Z)); PC(22:6(5Z,7Z,10Z,13Z,16Z,19Z)-OH(4)/22:3(10Z,13Z,16Z)); PC(22:6(5Z,7Z,10Z,13Z,16Z,19Z)-OH(4)/22:4(7Z,10Z,13Z,16Z)); PC(22:6(5Z,7Z,10Z,13Z,16Z,19Z)-OH(4)/22:5(4Z,7Z,10Z,13Z,16Z)); PC(22:6(5Z,7Z,10Z,13Z,16Z,19Z)-OH(4)/22:5(7Z,10Z,13Z,16Z,19Z)); PC(22:6(5Z,7Z,10Z,13Z,16Z,19Z)-OH(4)/22:6(4Z,7Z,10Z,13Z,16Z,19Z)); PC(22:6(5Z,7Z,10Z,13Z,16Z,19Z)-OH(4)/24:0); PC(22:6(5Z,7Z,10Z,13Z,16Z,19Z)-OH(4)/24:1(15Z)); PC(22:6(5Z,7Z,10Z,13Z,16Z,19Z)-OH(4)/2:0); PC(22:6(5Z,7Z,10Z,13Z,16Z,19Z)-OH(4)/DiMe(11,3)); PC(22:6(5Z,7Z,10Z,13Z,16Z,19Z)-OH(4)/DiMe(11,5)); PC(22:6(5Z,7Z,10Z,13Z,16Z,19Z)-OH(4)/DiMe(13,5)); PC(22:6(5Z,7Z,10Z,13Z,16Z,19Z)-OH(4)/DiMe(9,3)); PC(22:6(5Z,7Z,10Z,13Z,16Z,19Z)-OH(4)/DiMe(9,5)); PC(22:6(5Z,7Z,10Z,13Z,16Z,19Z)-OH(4)/P-16:0); PC(22:6(5Z,7Z,10Z,13Z,16Z,19Z)-OH(4)/P-18:0); PC(22:6(5Z,7Z,10Z,13Z,16Z,19Z)-OH(4)/P-18:1(11Z)); PC(22:6(5Z,7Z,10Z,13Z,16Z,19Z)-OH(4)/P-18:1(9Z)); PC(22:6(5Z,8E,10Z,13Z,15E,19Z)-2OH(7S, 17S)/14:0); PC(22:6(5Z,8E,10Z,13Z,15E,19Z)-2OH(7S, 17S)/14:1(9Z)); PC(22:6(5Z,8E,10Z,13Z,15E,19Z)-2OH(7S, 17S)/15:0); PC(22:6(5Z,8E,10Z,13Z,15E,19Z)-2OH(7S, 17S)/16:0); PC(22:6(5Z,8E,10Z,13Z,15E,19Z)-2OH(7S, 17S)/16:1(9Z)); PC(22:6(5Z,8E,10Z,13Z,15E,19Z)-2OH(7S, 17S)/17:0); PC(22:6(5Z,8E,10Z,13Z,15E,19Z)-2OH(7S, 17S)/18:0); PC(22:6(5Z,8E,10Z,13Z,15E,19Z)-2OH(7S, 17S)/18:1(11Z)); PC(22:6(5Z,8E,10Z,13Z,15E,19Z)-2OH(7S, 17S)/18:1(9Z)); PC(22:6(5Z,8E,10Z,13Z,15E,19Z)-2OH(7S, 17S)/18:2(9Z,12Z)); PC(22:6(5Z,8E,10Z,13Z,15E,19Z)-2OH(7S, 17S)/18:3(6Z,9Z,12Z)); PC(22:6(5Z,8E,10Z,13Z,15E,19Z)-2OH(7S, 17S)/18:3(9Z,12Z,15Z)); PC(22:6(5Z,8E,10Z,13Z,15E,19Z)-2OH(7S, 17S)/18:4(6Z,9Z,12Z,15Z)); PC(22:6(5Z,8E,10Z,13Z,15E,19Z)-2OH(7S, 17S)/20:0); PC(22:6(5Z,8E,10Z,13Z,15E,19Z)-2OH(7S, 17S)/20:1(11Z)); PC(22:6(5Z,8E,10Z,13Z,15E,19Z)-2OH(7S, 17S)/20:2(11Z,14Z)); PC(22:6(5Z,8E,10Z,13Z,15E,19Z)-2OH(7S, 17S)/20:3(5Z,8Z,11Z)); PC(22:6(5Z,8E,10Z,13Z,15E,19Z)-2OH(7S, 17S)/20:3(8Z,11Z,14Z)); PC(22:6(5Z,8E,10Z,13Z,15E,19Z)-2OH(7S, 17S)/20:4(5Z,8Z,11Z,14Z)); PC(22:6(5Z,8E,10Z,13Z,15E,19Z)-2OH(7S, 17S)/20:4(8Z,11Z,14Z,17Z)); PC(22:6(5Z,8E,10Z,13Z,15E,19Z)-2OH(7S, 17S)/20:5(5Z,8Z,11Z,14Z,17Z)); PC(22:6(5Z,8E,10Z,13Z,15E,19Z)-2OH(7S, 17S)/22:0); PC(22:6(5Z,8E,10Z,13Z,15E,19Z)-2OH(7S, 17S)/22:1(13Z)); PC(22:6(5Z,8E,10Z,13Z,15E,19Z)-2OH(7S, 17S)/22:2(13Z,16Z)); PC(22:6(5Z,8E,10Z,13Z,15E,19Z)-2OH(7S, 17S)/22:3(10Z,13Z,16Z)); PC(22:6(5Z,8E,10Z,13Z,15E,19Z)-2OH(7S, 17S)/22:4(7Z,10Z,13Z,16Z)); PC(22:6(5Z,8E,10Z,13Z,15E,19Z)-2OH(7S, 17S)/22:5(4Z,7Z,10Z,13Z,16Z)); PC(22:6(5Z,8E,10Z,13Z,15E,19Z)-2OH(7S, 17S)/22:5(7Z,10Z,13Z,16Z,19Z)); PC(22:6(5Z,8E,10Z,13Z,15E,19Z)-2OH(7S, 17S)/22:6(4Z,7Z,10Z,13Z,16Z,19Z)); PC(22:6(5Z,8E,10Z,13Z,15E,19Z)-2OH(7S, 17S)/24:0); PC(22:6(5Z,8E,10Z,13Z,15E,19Z)-2OH(7S, 17S)/24:1(15Z)); PC(22:6(5Z,8E,10Z,13Z,15E,19Z)-2OH(7S, 17S)/2:0); PC(22:6(5Z,8E,10Z,13Z,15E,19Z)-2OH(7S, 17S)/DiMe(11,3)); PC(22:6(5Z,8E,10Z,13Z,15E,19Z)-2OH(7S, 17S)/DiMe(11,5)); PC(22:6(5Z,8E,10Z,13Z,15E,19Z)-2OH(7S, 17S)/DiMe(13,5)); PC(22:6(5Z,8E,10Z,13Z,15E,19Z)-2OH(7S, 17S)/DiMe(9,3)); PC(22:6(5Z,8E,10Z,13Z,15E,19Z)-2OH(7S, 17S)/DiMe(9,5)); PC(22:6(5Z,8E,10Z,13Z,15E,19Z)-2OH(7S, 17S)/P-16:0); PC(22:6(5Z,8E,10Z,13Z,15E,19Z)-2OH(7S, 17S)/P-18:0); PC(22:6(5Z,8E,10Z,13Z,15E,19Z)-2OH(7S, 17S)/P-18:1(11Z)); PC(22:6(5Z,8E,10Z,13Z,15E,19Z)-2OH(7S, 17S)/P-18:1(9Z)); PC(24:0/18:1(12Z)-2OH(9,10)); PC(24:0/18:1(12Z)-O(9S,10R)); PC(24:0/18:1(9Z)-O(12,13)); PC(24:0/18:2(10E,12Z)+=O(9)); PC(24:0/18:2(9Z,11E)+=O(13)); PC(24:0/18:3(10,12,15)-OH(9)); PC(24:0/18:3(9,11,15)-OH(13)); PC(24:0/20:3(5Z,11Z,14Z)-O(8,9)); PC(24:0/20:3(5Z,8Z,11Z)-O(14R,15S)); PC(24:0/20:3(5Z,8Z,14Z)-O(11S,12R)); PC(24:0/20:3(6,8,11)-OH(5)); PC(24:0/20:3(8Z,11Z,14Z)-2OH(5,6)); PC(24:0/20:3(8Z,11Z,14Z)-O(5,6)); PC(24:0/20:4(5E,8Z,12Z,14Z)-OH(11R)); PC(24:0/20:4(5Z,7E,11Z,14Z)-OH(9)); PC(24:0/20:4(5Z,8Z,10E,14Z)-OH(12S)); PC(24:0/20:4(5Z,8Z,11Z,13E)+=O(15)); PC(24:0/20:4(5Z,8Z,11Z,13E)-OH(15S)); PC(24:0/20:4(5Z,8Z,11Z,14Z)-OH(16R)); PC(24:0/20:4(5Z,8Z,11Z,14Z)-OH(17)); PC(24:0/20:4(5Z,8Z,11Z,14Z)-OH(18R)); PC(24:0/20:4(5Z,8Z,11Z,14Z)-OH(19S)); PC(24:0/20:4(5Z,8Z,11Z,14Z)-OH(20)); PC(24:0/20:4(6E,8Z,11Z,13E)-2OH(5S,15S)); PC(24:0/20:4(6E,8Z,11Z,14Z)+=O(5)); PC(24:0/20:4(6E,8Z,11Z,14Z)-OH(5S)); PC(24:0/20:4(6Z,8E,10E,14Z)-2OH(5S,12R)); PC(24:0/20:4(7E,9E,11Z,13E)-3OH(5S,6R,15S)); PC(24:0/20:4(8Z,11Z,14Z,17Z)-2OH(5S,6R)); PC(24:0/20:5(5Z,8Z,10E,14Z,17Z)-OH(12)); PC(24:0/20:5(5Z,8Z,11Z,14Z,16E)-OH(18)); PC(24:0/20:5(5Z,8Z,11Z,14Z,16E)-OH(18R)); PC(24:0/20:5(6E,8Z,11Z,14Z,17Z)-OH(5)); PC(24:0/20:5(7Z,9Z,11E,13E,17Z)-3OH(5,6,15)); PC(24:0/22:5(4Z,7Z,10Z,13Z,19Z)-O(16,17)); PC(24:0/22:6(4Z,7Z,10Z,12E,16Z,19Z)-OH(14)); PC(24:0/22:6(4Z,7Z,10Z,13E,15E,19Z)-OH(17)); PC(24:0/22:6(4Z,7Z,11E,13Z,15E,19Z)-2OH(10S,17)); PC(24:0/22:6(4Z,8Z,10Z,13Z,16Z,19Z)-OH(7)); PC(24:0/22:6(5Z,7Z,10Z,13Z,16Z,19Z)-OH(4)); PC(24:0/22:6(5Z,8E,10Z,13Z,15E,19Z)-2OH(7S, 17S)); PC(24:0/5-iso PGF2VI); PC(24:0/6 keto-PGF1alpha); PC(24:0/LTE4); PC(24:0/PGD1); PC(24:0/PGD2); PC(24:0/PGE1); PC(24:0/PGE2); PC(24:0/PGF1alpha); PC(24:0/PGF2alpha); PC(24:0/PGJ2); PC(24:0/TXB2); PC(24:1(15Z)/18:1(12Z)-2OH(9,10)); PC(24:1(15Z)/18:1(12Z)-O(9S,10R)); PC(24:1(15Z)/18:1(9Z)-O(12,13)); PC(24:1(15Z)/18:2(10E,12Z)+=O(9)); PC(24:1(15Z)/18:2(9Z,11E)+=O(13)); PC(24:1(15Z)/18:3(10,12,15)-OH(9)); PC(24:1(15Z)/18:3(9,11,15)-OH(13)); PC(24:1(15Z)/20:3(5Z,11Z,14Z)-O(8,9)); PC(24:1(15Z)/20:3(5Z,8Z,11Z)-O(14R,15S)); PC(24:1(15Z)/20:3(5Z,8Z,14Z)-O(11S,12R)); PC(24:1(15Z)/20:3(6,8,11)-OH(5)); PC(24:1(15Z)/20:3(8Z,11Z,14Z)-2OH(5,6)); PC(24:1(15Z)/20:3(8Z,11Z,14Z)-O(5,6)); PC(24:1(15Z)/20:4(5E,8Z,12Z,14Z)-OH(11R)); PC(24:1(15Z)/20:4(5Z,7E,11Z,14Z)-OH(9)); PC(24:1(15Z)/20:4(5Z,8Z,10E,14Z)-OH(12S)); PC(24:1(15Z)/20:4(5Z,8Z,11Z,13E)+=O(15)); PC(24:1(15Z)/20:4(5Z,8Z,11Z,13E)-OH(15S)); PC(24:1(15Z)/20:4(5Z,8Z,11Z,14Z)-OH(16R)); PC(24:1(15Z)/20:4(5Z,8Z,11Z,14Z)-OH(17)); PC(24:1(15Z)/20:4(5Z,8Z,11Z,14Z)-OH(18R)); PC(24:1(15Z)/20:4(5Z,8Z,11Z,14Z)-OH(19S)); PC(24:1(15Z)/20:4(5Z,8Z,11Z,14Z)-OH(20)); PC(24:1(15Z)/20:4(6E,8Z,11Z,13E)-2OH(5S,15S)); PC(24:1(15Z)/20:4(6E,8Z,11Z,14Z)+=O(5)); PC(24:1(15Z)/20:4(6E,8Z,11Z,14Z)-OH(5S)); PC(24:1(15Z)/20:4(6Z,8E,10E,14Z)-2OH(5S,12R)); PC(24:1(15Z)/20:4(7E,9E,11Z,13E)-3OH(5S,6R,15S)); PC(24:1(15Z)/20:4(8Z,11Z,14Z,17Z)-2OH(5S,6R)); PC(24:1(15Z)/20:5(5Z,8Z,10E,14Z,17Z)-OH(12)); PC(24:1(15Z)/20:5(5Z,8Z,11Z,14Z,16E)-OH(18)); PC(24:1(15Z)/20:5(5Z,8Z,11Z,14Z,16E)-OH(18R)); PC(24:1(15Z)/20:5(6E,8Z,11Z,14Z,17Z)-OH(5)); PC(24:1(15Z)/20:5(7Z,9Z,11E,13E,17Z)-3OH(5,6,15)); PC(24:1(15Z)/22:5(4Z,7Z,10Z,13Z,19Z)-O(16,17)); PC(24:1(15Z)/22:6(4Z,7Z,10Z,12E,16Z,19Z)-OH(14)); PC(24:1(15Z)/22:6(4Z,7Z,10Z,13E,15E,19Z)-OH(17)); PC(24:1(15Z)/22:6(4Z,7Z,11E,13Z,15E,19Z)-2OH(10S,17)); PC(24:1(15Z)/22:6(4Z,8Z,10Z,13Z,16Z,19Z)-OH(7)); PC(24:1(15Z)/22:6(5Z,7Z,10Z,13Z,16Z,19Z)-OH(4)); PC(24:1(15Z)/22:6(5Z,8E,10Z,13Z,15E,19Z)-2OH(7S, 17S)); PC(24:1(15Z)/5-iso PGF2VI); PC(24:1(15Z)/6 keto-PGF1alpha); PC(24:1(15Z)/LTE4); PC(24:1(15Z)/PGD1); PC(24:1(15Z)/PGD2); PC(24:1(15Z)/PGE1); PC(24:1(15Z)/PGE2); PC(24:1(15Z)/PGF1alpha); PC(24:1(15Z)/PGF2alpha); PC(24:1(15Z)/PGJ2); PC(24:1(15Z)/TXB2); PC(2:0/18:1(12Z)-2OH(9,10)); PC(2:0/18:1(12Z)-O(9S,10R)); PC(2:0/18:1(9Z)-O(12,13)); PC(2:0/18:2(10E,12Z)+=O(9)); PC(2:0/18:2(9Z,11E)+=O(13)); PC(2:0/18:3(10,12,15)-OH(9)); PC(2:0/18:3(9,11,15)-OH(13)); PC(2:0/20:3(5Z,11Z,14Z)-O(8,9)); PC(2:0/20:3(5Z,8Z,11Z)-O(14R,15S)); PC(2:0/20:3(5Z,8Z,14Z)-O(11S,12R)); PC(2:0/20:3(6,8,11)-OH(5)); PC(2:0/20:3(8Z,11Z,14Z)-2OH(5,6)); PC(2:0/20:3(8Z,11Z,14Z)-O(5,6)); PC(2:0/20:4(5E,8Z,12Z,14Z)-OH(11R)); PC(2:0/20:4(5Z,7E,11Z,14Z)-OH(9)); PC(2:0/20:4(5Z,8Z,10E,14Z)-OH(12S)); PC(2:0/20:4(5Z,8Z,11Z,13E)+=O(15)); PC(2:0/20:4(5Z,8Z,11Z,13E)-OH(15S)); PC(2:0/20:4(5Z,8Z,11Z,14Z)-OH(16R)); PC(2:0/20:4(5Z,8Z,11Z,14Z)-OH(17)); PC(2:0/20:4(5Z,8Z,11Z,14Z)-OH(18R)); PC(2:0/20:4(5Z,8Z,11Z,14Z)-OH(19S)); PC(2:0/20:4(5Z,8Z,11Z,14Z)-OH(20)); PC(2:0/20:4(6E,8Z,11Z,13E)-2OH(5S,15S)); PC(2:0/20:4(6E,8Z,11Z,14Z)+=O(5)); PC(2:0/20:4(6E,8Z,11Z,14Z)-OH(5S)); PC(2:0/20:4(6Z,8E,10E,14Z)-2OH(5S,12R)); PC(2:0/20:4(7E,9E,11Z,13E)-3OH(5S,6R,15S)); PC(2:0/20:4(8Z,11Z,14Z,17Z)-2OH(5S,6R)); PC(2:0/20:5(5Z,8Z,10E,14Z,17Z)-OH(12)); PC(2:0/20:5(5Z,8Z,11Z,14Z,16E)-OH(18)); PC(2:0/20:5(5Z,8Z,11Z,14Z,16E)-OH(18R)); PC(2:0/20:5(6E,8Z,11Z,14Z,17Z)-OH(5)); PC(2:0/20:5(7Z,9Z,11E,13E,17Z)-3OH(5,6,15)); PC(2:0/22:5(4Z,7Z,10Z,13Z,19Z)-O(16,17)); PC(2:0/22:6(4Z,7Z,10Z,12E,16Z,19Z)-OH(14)); PC(2:0/22:6(4Z,7Z,10Z,13E,15E,19Z)-OH(17)); PC(2:0/22:6(4Z,7Z,11E,13Z,15E,19Z)-2OH(10S,17)); PC(2:0/22:6(4Z,8Z,10Z,13Z,16Z,19Z)-OH(7)); PC(2:0/22:6(5Z,7Z,10Z,13Z,16Z,19Z)-OH(4)); PC(2:0/22:6(5Z,8E,10Z,13Z,15E,19Z)-2OH(7S, 17S)); PC(2:0/5-iso PGF2VI); PC(2:0/6 keto-PGF1alpha); PC(2:0/LTE4); PC(2:0/PGD1); PC(2:0/PGD2); PC(2:0/PGE1); PC(2:0/PGE2); PC(2:0/PGF1alpha); PC(2:0/PGF2alpha); PC(2:0/PGJ2); PC(2:0/TXB2); PC(5-iso PGF2VI/14:0); PC(5-iso PGF2VI/14:1(9Z)); PC(5-iso PGF2VI/15:0); PC(5-iso PGF2VI/16:0); PC(5-iso PGF2VI/16:1(9Z)); PC(5-iso PGF2VI/17:0); PC(5-iso PGF2VI/18:0); PC(5-iso PGF2VI/18:1(11Z)); PC(5-iso PGF2VI/18:1(9Z)); PC(5-iso PGF2VI/18:2(9Z,12Z)); PC(5-iso PGF2VI/18:3(6Z,9Z,12Z)); PC(5-iso PGF2VI/18:3(9Z,12Z,15Z)); PC(5-iso PGF2VI/18:4(6Z,9Z,12Z,15Z)); PC(5-iso PGF2VI/20:0); PC(5-iso PGF2VI/20:1(11Z)); PC(5-iso PGF2VI/20:2(11Z,14Z)); PC(5-iso PGF2VI/20:3(5Z,8Z,11Z)); PC(5-iso PGF2VI/20:3(8Z,11Z,14Z)); PC(5-iso PGF2VI/20:4(5Z,8Z,11Z,14Z)); PC(5-iso PGF2VI/20:4(8Z,11Z,14Z,17Z)); PC(5-iso PGF2VI/20:5(5Z,8Z,11Z,14Z,17Z)); PC(5-iso PGF2VI/22:0); PC(5-iso PGF2VI/22:1(13Z)); PC(5-iso PGF2VI/22:2(13Z,16Z)); PC(5-iso PGF2VI/22:3(10Z,13Z,16Z)); PC(5-iso PGF2VI/22:4(7Z,10Z,13Z,16Z)); PC(5-iso PGF2VI/22:5(4Z,7Z,10Z,13Z,16Z)); PC(5-iso PGF2VI/22:5(7Z,10Z,13Z,16Z,19Z)); PC(5-iso PGF2VI/22:6(4Z,7Z,10Z,13Z,16Z,19Z)); PC(5-iso PGF2VI/24:0); PC(5-iso PGF2VI/24:1(15Z)); PC(5-iso PGF2VI/2:0); PC(5-iso PGF2VI/DiMe(11,3)); PC(5-iso PGF2VI/DiMe(11,5)); PC(5-iso PGF2VI/DiMe(13,5)); PC(5-iso PGF2VI/DiMe(9,3)); PC(5-iso PGF2VI/DiMe(9,5)); PC(5-iso PGF2VI/P-16:0); PC(5-iso PGF2VI/P-18:0); PC(5-iso PGF2VI/P-18:1(11Z)); PC(5-iso PGF2VI/P-18:1(9Z)); PC(6 keto-PGF1alpha/14:0); PC(6 keto-PGF1alpha/14:1(9Z)); PC(6 keto-PGF1alpha/15:0); PC(6 keto-PGF1alpha/16:0); PC(6 keto-PGF1alpha/16:1(9Z)); PC(6 keto-PGF1alpha/17:0); PC(6 keto-PGF1alpha/18:0); PC(6 keto-PGF1alpha/18:1(11Z)); PC(6 keto-PGF1alpha/18:1(9Z)); PC(6 keto-PGF1alpha/18:2(9Z,12Z)); PC(6 keto-PGF1alpha/18:3(6Z,9Z,12Z)); PC(6 keto-PGF1alpha/18:3(9Z,12Z,15Z)); PC(6 keto-PGF1alpha/18:4(6Z,9Z,12Z,15Z)); PC(6 keto-PGF1alpha/20:0); PC(6 keto-PGF1alpha/20:1(11Z)); PC(6 keto-PGF1alpha/20:2(11Z,14Z)); PC(6 keto-PGF1alpha/20:3(5Z,8Z,11Z)); PC(6 keto-PGF1alpha/20:3(8Z,11Z,14Z)); PC(6 keto-PGF1alpha/20:4(5Z,8Z,11Z,14Z)); PC(6 keto-PGF1alpha/20:4(8Z,11Z,14Z,17Z)); PC(6 keto-PGF1alpha/20:5(5Z,8Z,11Z,14Z,17Z)); PC(6 keto-PGF1alpha/22:0); PC(6 keto-PGF1alpha/22:1(13Z)); PC(6 keto-PGF1alpha/22:2(13Z,16Z)); PC(6 keto-PGF1alpha/22:3(10Z,13Z,16Z)); PC(6 keto-PGF1alpha/22:4(7Z,10Z,13Z,16Z)); PC(6 keto-PGF1alpha/22:5(4Z,7Z,10Z,13Z,16Z)); PC(6 keto-PGF1alpha/22:5(7Z,10Z,13Z,16Z,19Z)); PC(6 keto-PGF1alpha/22:6(4Z,7Z,10Z,13Z,16Z,19Z)); PC(6 keto-PGF1alpha/24:0); PC(6 keto-PGF1alpha/24:1(15Z)); PC(6 keto-PGF1alpha/2:0); PC(6 keto-PGF1alpha/DiMe(11,3)); PC(6 keto-PGF1alpha/DiMe(11,5)); PC(6 keto-PGF1alpha/DiMe(13,5)); PC(6 keto-PGF1alpha/DiMe(9,3)); PC(6 keto-PGF1alpha/DiMe(9,5)); PC(6 keto-PGF1alpha/P-16:0); PC(6 keto-PGF1alpha/P-18:0); PC(6 keto-PGF1alpha/P-18:1(11Z)); PC(6 keto-PGF1alpha/P-18:1(9Z)); PC(6:2(3E,5E)/14:2(11E,13E)); PC(DiMe(11,3)/18:1(12Z)-2OH(9,10)); PC(DiMe(11,3)/18:1(12Z)-O(9S,10R)); PC(DiMe(11,3)/18:1(9Z)-O(12,13)); PC(DiMe(11,3)/18:2(10E,12Z)+=O(9)); PC(DiMe(11,3)/18:2(9Z,11E)+=O(13)); PC(DiMe(11,3)/18:3(10,12,15)-OH(9)); PC(DiMe(11,3)/18:3(9,11,15)-OH(13)); PC(DiMe(11,3)/20:3(5Z,11Z,14Z)-O(8,9)); PC(DiMe(11,3)/20:3(5Z,8Z,11Z)-O(14R,15S)); PC(DiMe(11,3)/20:3(5Z,8Z,14Z)-O(11S,12R)); PC(DiMe(11,3)/20:3(6,8,11)-OH(5)); PC(DiMe(11,3)/20:3(8Z,11Z,14Z)-2OH(5,6)); PC(DiMe(11,3)/20:3(8Z,11Z,14Z)-O(5,6)); PC(DiMe(11,3)/20:4(5E,8Z,12Z,14Z)-OH(11R)); PC(DiMe(11,3)/20:4(5Z,7E,11Z,14Z)-OH(9)); PC(DiMe(11,3)/20:4(5Z,8Z,10E,14Z)-OH(12S)); PC(DiMe(11,3)/20:4(5Z,8Z,11Z,13E)+=O(15)); PC(DiMe(11,3)/20:4(5Z,8Z,11Z,13E)-OH(15S)); PC(DiMe(11,3)/20:4(5Z,8Z,11Z,14Z)-OH(16R)); PC(DiMe(11,3)/20:4(5Z,8Z,11Z,14Z)-OH(17)); PC(DiMe(11,3)/20:4(5Z,8Z,11Z,14Z)-OH(18R)); PC(DiMe(11,3)/20:4(5Z,8Z,11Z,14Z)-OH(19S)); PC(DiMe(11,3)/20:4(5Z,8Z,11Z,14Z)-OH(20)); PC(DiMe(11,3)/20:4(6E,8Z,11Z,13E)-2OH(5S,15S)); PC(DiMe(11,3)/20:4(6E,8Z,11Z,14Z)+=O(5)); PC(DiMe(11,3)/20:4(6E,8Z,11Z,14Z)-OH(5S)); PC(DiMe(11,3)/20:4(6Z,8E,10E,14Z)-2OH(5S,12R)); PC(DiMe(11,3)/20:4(7E,9E,11Z,13E)-3OH(5S,6R,15S)); PC(DiMe(11,3)/20:4(8Z,11Z,14Z,17Z)-2OH(5S,6R)); PC(DiMe(11,3)/20:5(5Z,8Z,10E,14Z,17Z)-OH(12)); PC(DiMe(11,3)/20:5(5Z,8Z,11Z,14Z,16E)-OH(18)); PC(DiMe(11,3)/20:5(5Z,8Z,11Z,14Z,16E)-OH(18R)); PC(DiMe(11,3)/20:5(6E,8Z,11Z,14Z,17Z)-OH(5)); PC(DiMe(11,3)/20:5(7Z,9Z,11E,13E,17Z)-3OH(5,6,15)); PC(DiMe(11,3)/22:5(4Z,7Z,10Z,13Z,19Z)-O(16,17)); PC(DiMe(11,3)/22:6(4Z,7Z,10Z,12E,16Z,19Z)-OH(14)); PC(DiMe(11,3)/22:6(4Z,7Z,10Z,13E,15E,19Z)-OH(17)); PC(DiMe(11,3)/22:6(4Z,7Z,11E,13Z,15E,19Z)-2OH(10S,17)); PC(DiMe(11,3)/22:6(4Z,8Z,10Z,13Z,16Z,19Z)-OH(7)); PC(DiMe(11,3)/22:6(5Z,7Z,10Z,13Z,16Z,19Z)-OH(4)); PC(DiMe(11,3)/22:6(5Z,8E,10Z,13Z,15E,19Z)-2OH(7S, 17S)); PC(DiMe(11,3)/5-iso PGF2VI); PC(DiMe(11,3)/6 keto-PGF1alpha); PC(DiMe(11,3)/DiMe(11,3)); PC(DiMe(11,3)/DiMe(11,5)); PC(DiMe(11,3)/DiMe(13,5)); PC(DiMe(11,3)/DiMe(9,3)); PC(DiMe(11,3)/DiMe(9,5)); PC(DiMe(11,3)/LTE4); PC(DiMe(11,3)/MonoMe(11,3)); PC(DiMe(11,3)/MonoMe(11,5)); PC(DiMe(11,3)/MonoMe(13,5)); PC(DiMe(11,3)/MonoMe(9,5)); PC(DiMe(11,3)/PGD1); PC(DiMe(11,3)/PGD2); PC(DiMe(11,3)/PGE1); PC(DiMe(11,3)/PGE2); PC(DiMe(11,3)/PGF1alpha); PC(DiMe(11,3)/PGF2alpha); PC(DiMe(11,3)/PGJ2); PC(DiMe(11,3)/TXB2); PC(DiMe(11,5)/18:1(12Z)-2OH(9,10)); PC(DiMe(11,5)/18:1(12Z)-O(9S,10R)); PC(DiMe(11,5)/18:1(9Z)-O(12,13)); PC(DiMe(11,5)/18:2(10E,12Z)+=O(9)); PC(DiMe(11,5)/18:2(9Z,11E)+=O(13)); PC(DiMe(11,5)/18:3(10,12,15)-OH(9)); PC(DiMe(11,5)/18:3(9,11,15)-OH(13)); PC(DiMe(11,5)/20:3(5Z,11Z,14Z)-O(8,9)); PC(DiMe(11,5)/20:3(5Z,8Z,11Z)-O(14R,15S)); PC(DiMe(11,5)/20:3(5Z,8Z,14Z)-O(11S,12R)); PC(DiMe(11,5)/20:3(6,8,11)-OH(5)); PC(DiMe(11,5)/20:3(8Z,11Z,14Z)-2OH(5,6)); PC(DiMe(11,5)/20:3(8Z,11Z,14Z)-O(5,6)); PC(DiMe(11,5)/20:4(5E,8Z,12Z,14Z)-OH(11R)); PC(DiMe(11,5)/20:4(5Z,7E,11Z,14Z)-OH(9)); PC(DiMe(11,5)/20:4(5Z,8Z,10E,14Z)-OH(12S)); PC(DiMe(11,5)/20:4(5Z,8Z,11Z,13E)+=O(15)); PC(DiMe(11,5)/20:4(5Z,8Z,11Z,13E)-OH(15S)); PC(DiMe(11,5)/20:4(5Z,8Z,11Z,14Z)-OH(16R)); PC(DiMe(11,5)/20:4(5Z,8Z,11Z,14Z)-OH(17)); PC(DiMe(11,5)/20:4(5Z,8Z,11Z,14Z)-OH(18R)); PC(DiMe(11,5)/20:4(5Z,8Z,11Z,14Z)-OH(19S)); PC(DiMe(11,5)/20:4(5Z,8Z,11Z,14Z)-OH(20)); PC(DiMe(11,5)/20:4(6E,8Z,11Z,13E)-2OH(5S,15S)); PC(DiMe(11,5)/20:4(6E,8Z,11Z,14Z)+=O(5)); PC(DiMe(11,5)/20:4(6E,8Z,11Z,14Z)-OH(5S)); PC(DiMe(11,5)/20:4(6Z,8E,10E,14Z)-2OH(5S,12R)); PC(DiMe(11,5)/20:4(7E,9E,11Z,13E)-3OH(5S,6R,15S)); PC(DiMe(11,5)/20:4(8Z,11Z,14Z,17Z)-2OH(5S,6R)); PC(DiMe(11,5)/20:5(5Z,8Z,10E,14Z,17Z)-OH(12)); PC(DiMe(11,5)/20:5(5Z,8Z,11Z,14Z,16E)-OH(18)); PC(DiMe(11,5)/20:5(5Z,8Z,11Z,14Z,16E)-OH(18R)); PC(DiMe(11,5)/20:5(6E,8Z,11Z,14Z,17Z)-OH(5)); PC(DiMe(11,5)/20:5(7Z,9Z,11E,13E,17Z)-3OH(5,6,15)); PC(DiMe(11,5)/22:5(4Z,7Z,10Z,13Z,19Z)-O(16,17)); PC(DiMe(11,5)/22:6(4Z,7Z,10Z,12E,16Z,19Z)-OH(14)); PC(DiMe(11,5)/22:6(4Z,7Z,10Z,13E,15E,19Z)-OH(17)); PC(DiMe(11,5)/22:6(4Z,7Z,11E,13Z,15E,19Z)-2OH(10S,17)); PC(DiMe(11,5)/22:6(4Z,8Z,10Z,13Z,16Z,19Z)-OH(7)); PC(DiMe(11,5)/22:6(5Z,7Z,10Z,13Z,16Z,19Z)-OH(4)); PC(DiMe(11,5)/22:6(5Z,8E,10Z,13Z,15E,19Z)-2OH(7S, 17S)); PC(DiMe(11,5)/5-iso PGF2VI); PC(DiMe(11,5)/6 keto-PGF1alpha); PC(DiMe(11,5)/DiMe(11,3)); PC(DiMe(11,5)/DiMe(11,5)); PC(DiMe(11,5)/DiMe(13,5)); PC(DiMe(11,5)/DiMe(9,3)); PC(DiMe(11,5)/DiMe(9,5)); PC(DiMe(11,5)/LTE4); PC(DiMe(11,5)/MonoMe(11,3)); PC(DiMe(11,5)/MonoMe(11,5)); PC(DiMe(11,5)/MonoMe(13,5)); PC(DiMe(11,5)/MonoMe(9,5)); PC(DiMe(11,5)/PGD1); PC(DiMe(11,5)/PGD2); PC(DiMe(11,5)/PGE1); PC(DiMe(11,5)/PGE2); PC(DiMe(11,5)/PGF1alpha); PC(DiMe(11,5)/PGF2alpha); PC(DiMe(11,5)/PGJ2); PC(DiMe(11,5)/TXB2); PC(DiMe(13,5)/18:1(12Z)-2OH(9,10)); PC(DiMe(13,5)/18:1(12Z)-O(9S,10R)); PC(DiMe(13,5)/18:1(9Z)-O(12,13)); PC(DiMe(13,5)/18:2(10E,12Z)+=O(9)); PC(DiMe(13,5)/18:2(9Z,11E)+=O(13)); PC(DiMe(13,5)/18:3(10,12,15)-OH(9)); PC(DiMe(13,5)/18:3(9,11,15)-OH(13)); PC(DiMe(13,5)/20:3(5Z,11Z,14Z)-O(8,9)); PC(DiMe(13,5)/20:3(5Z,8Z,11Z)-O(14R,15S)); PC(DiMe(13,5)/20:3(5Z,8Z,14Z)-O(11S,12R)); PC(DiMe(13,5)/20:3(6,8,11)-OH(5)); PC(DiMe(13,5)/20:3(8Z,11Z,14Z)-2OH(5,6)); PC(DiMe(13,5)/20:3(8Z,11Z,14Z)-O(5,6)); PC(DiMe(13,5)/20:4(5E,8Z,12Z,14Z)-OH(11R)); PC(DiMe(13,5)/20:4(5Z,7E,11Z,14Z)-OH(9)); PC(DiMe(13,5)/20:4(5Z,8Z,10E,14Z)-OH(12S)); PC(DiMe(13,5)/20:4(5Z,8Z,11Z,13E)+=O(15)); PC(DiMe(13,5)/20:4(5Z,8Z,11Z,13E)-OH(15S)); PC(DiMe(13,5)/20:4(5Z,8Z,11Z,14Z)-OH(16R)); PC(DiMe(13,5)/20:4(5Z,8Z,11Z,14Z)-OH(17)); PC(DiMe(13,5)/20:4(5Z,8Z,11Z,14Z)-OH(18R)); PC(DiMe(13,5)/20:4(5Z,8Z,11Z,14Z)-OH(19S)); PC(DiMe(13,5)/20:4(5Z,8Z,11Z,14Z)-OH(20)); PC(DiMe(13,5)/20:4(6E,8Z,11Z,13E)-2OH(5S,15S)); PC(DiMe(13,5)/20:4(6E,8Z,11Z,14Z)+=O(5)); PC(DiMe(13,5)/20:4(6E,8Z,11Z,14Z)-OH(5S)); PC(DiMe(13,5)/20:4(6Z,8E,10E,14Z)-2OH(5S,12R)); PC(DiMe(13,5)/20:4(7E,9E,11Z,13E)-3OH(5S,6R,15S)); PC(DiMe(13,5)/20:4(8Z,11Z,14Z,17Z)-2OH(5S,6R)); PC(DiMe(13,5)/20:5(5Z,8Z,10E,14Z,17Z)-OH(12)); PC(DiMe(13,5)/20:5(5Z,8Z,11Z,14Z,16E)-OH(18)); PC(DiMe(13,5)/20:5(5Z,8Z,11Z,14Z,16E)-OH(18R)); PC(DiMe(13,5)/20:5(6E,8Z,11Z,14Z,17Z)-OH(5)); PC(DiMe(13,5)/20:5(7Z,9Z,11E,13E,17Z)-3OH(5,6,15))